4-deoxy-L-threo-hex-4-enopyranuronate degradation in an organism or community that the file does not name
Subsystem of 376_genome (pavan-kumar-s/community_modelling), a genome-scale metabolic model of an organism or community that the file does not name. It holds 8 reactions and 8 genes.

- ATP + 2-keto-3-deoxygluconate -> H+ + ADP + 2-Keto-3-deoxy-6-phosphogluconate in the cytosol. ATP:2-dehydro-3-deoxy-D-gluconate 6-phosphotransferase (EC 2.7.1.178, 2.7.1.45), encoded by NODE_3_575509_574496.
- 2-Keto-3-deoxy-6-phosphogluconate <-> Pyruvate + Glyceraldehyde3-phosphate in the cytosol. 2-dehydro-3-deoxy-D-gluconate-6-phosphate D-glyceraldehyde-3-phosphate-lyase (EC 4.1.2.55, 4.1.2.14), no gene assigned.
- 2-Dehydro-3-deoxy-D-galactonate 6-phosphate <-> Pyruvate + Glyceraldehyde3-phosphate in the cytosol. 2-dehydro-3-deoxy-D-galactonate-6-phosphate D-glyceraldehyde-3-phosphate-lyase (pyruvate-forming) (EC 4.1.2.55, 4.1.2.14), no gene assigned.
- (2R)-2-hydroxy-4-oxopentanedioate <-> Pyruvate + Glyoxalate in the cytosol. D-4-Hydroxy-2-oxoglutarate glyoxylate-lyase (EC 4.1.1.112, 4.1.1.3, 7.2.4.2), encoded by (NODE_5_247994_246921 or NODE_5_227556_228674) and NODE_7_108799_110016.
- NAD + 2-keto-3-deoxygluconate <-> H+ + NADH + 2,5-Diketo-3-deoxy-D-gluconate in the cytosol. 2-Dehydro-3-deoxy-D-gluconate:NAD+ 5-oxidoreductase (EC 1.1.1.125), encoded by NODE_1_565486_566259 or NODE_4_205349_206230.
- 5-Dehydro-4-deoxy-D-glucuronate <-> 2,5-Diketo-3-deoxy-D-gluconate in the cytosol. 5-Dehydro-4-deoxy-D-glucuronate ketol-isomerase (EC 5.3.1.17), encoded by NODE_1_564585_565424 or NODE_1_1952589_1951729.
- 5-keto-4-deoxyuronate <-> 2,5-diketo-3-deoxygluconate in the cytosol. 4-deoxy-L-threo-5-hexulose uronate isomerase (EC 5.3.1.17), encoded by NODE_1_564585_565424 or NODE_1_1952589_1951729.
- ATP + 2-keto-3-deoxygluconate -> H+ + ADP + 2-Dehydro-3-deoxy-D-galactonate 6-phosphate in the cytosol. ATP:2-dehydro-3-deoxy-D-gluconate 6-phosphotransferase (EC 2.7.1.178, 2.7.1.45), encoded by NODE_3_575509_574496.

Genes: NODE_3_575509_574496, NODE_1_565486_566259, NODE_4_205349_206230, NODE_1_564585_565424, NODE_1_1952589_1951729, NODE_5_247994_246921, NODE_5_227556_228674, NODE_7_108799_110016